Pyrimidine catabolism in Cutibacterium acnes HL053PA2
Subsystem of AGORA2 Cutibacterium acnes HL053PA2, a genome-scale metabolic model of Cutibacterium acnes HL053PA2, version 2.01. It holds 16 reactions and 17 genes.

1. ATP:2-deoxy-5-hydroxymethylcytidine-5-diphosphate phosphotransferase
   2-Deoxy-5-hydroxymethylcytidine-5-diphosphate + ATP ⇌ 2-Deoxy-5-hydroxymethylcytidine-5-triphosphate + ADP  (cytosol)
   Genes: WP_002515614.1

2. dCMP deaminase irreversible
   dCMP + H2O + H+ → dUMP + Ammonium  (cytosol)
   Genes: HMPREF9565_RS11040

3. 5-Nucleotidase (dUMP), EC 3.1.3.5, 3.1.3.89
   dUMP + H2O → Deoxyuridine + phosphate  (cytosol)
   Genes: HMPREF9565_RS09100 or HMPREF9565_RS09105

4. dCTP aminohydrolase (dUMP-forming)
   dCTP + 2 H2O → dUMP + Ammonium + Diphosphate  (cytosol)
   Genes: WP_002514731.1 or HMPREF9565_RS00815

5. NAD dependent dihydoorotic acid dehydrogenase
   (S)-dihydroorotate + NAD+ → H+ + NADH + Orotate  (cytosol)
   Genes: 765067.3.1785_11.peg or 765067.3.1786_10.peg

6. DUTP Diphosphatase, EC 3.6.1.-, 3.6.1.23, 3.6.1.9
   dUTP + H2O → dUMP + H+ + Diphosphate  (cytosol)
   Genes: (WP_002517815.1 or HMPREF9565_RS03250) or (WP_002516473.1 or HMPREF9565_RS05160)

7. 5-Nucleotidase (dCMP), EC 3.1.3.5, 3.1.3.89
   dCMP + H2O → Deoxycytidine + phosphate  (cytosol)
   Genes: HMPREF9565_RS09100 or HMPREF9565_RS09105

8. Deoxycytidine Deaminase, EC 3.5.4.5
   Deoxycytidine + H2O + H+ → Deoxyuridine + Ammonium  (cytosol)
   Genes: (WP_002514731.1 or HMPREF9565_RS00815) or HMPREF9565_RS00755

9. 5-Nucleotidase (CMP), EC 3.1.3.5, 3.1.3.91
   CMP + H2O → Cytidine + phosphate  (cytosol)
   Genes: HMPREF9565_RS09105 or HMPREF9565_RS09100

10. Cytidine Deaminase, EC 3.5.4.5
   Cytidine + H2O + H+ → Ammonium + Uridine  (cytosol)
   Genes: (HMPREF9565_RS00815 or WP_002514731.1) or HMPREF9565_RS00755

11. 5-Nucleotidase (dTMP), EC 3.1.3.35, 3.1.3.5, 3.1.3.89
   dTMP + H2O → phosphate + Thymidine  (cytosol)
   Genes: HMPREF9565_RS09100 or HMPREF9565_RS09105

12. Thymidine Phosphorylase, EC 2.4.2.2, 2.4.2.4
   phosphate + Thymidine ⇌ 2-Deoxy-D-ribose 1-phosphate + Thymine  (cytosol)
   Genes: WP_002516498.1 or HMPREF9565_RS04745

13. 5, 6-Dihydrothymine:NAD+ Oxidoreductase, EC 1.3.1.1
   H+ + NADH + Thymine → 5,6-dihydrothymine + NAD+  (cytosol)
   Genes: WP_011183816.1

14. P1,P4-Bis(5-nucleosyl)-tetraphosphate nucleotidohydrolase, EC 3.6.1.17
   H2O + P1,P4-Bis(5-uridyl) tetraphosphate; UppppU ⇌ 2 H+ + UMP + UTP  (cytosol)
   Genes: HMPREF9565_RS04785

15. 5-Nucleotidase (UMP), EC 3.1.3.5
   H2O + UMP → phosphate + Uridine  (cytosol)
   Genes: HMPREF9565_RS09100 or HMPREF9565_RS09105

16. 5, 6-Dihydrouracil:NAD+ Oxidoreductase, EC 1.3.1.1
   5,6-dihydrouracil + NAD+ → H+ + NADH + uracil  (cytosol)
   Genes: WP_011183816.1